Clostridium_paraputrificum (ChildrenGutMicrobialGEMs): genome-scale metabolic model of Clostridium paraputrificum

The model has 1163 reactions, 1053 metabolites and 0 genes. Metabolites by compartment: cytosol 931, extracellular 122.

Subsystems (reactions, genes):
- Reactions with no subsystem: 520, 0
- Exchange and demand reactions: 128, 0
- Pyrimidine metabolism: 63, 0
- Purine metabolism: 54, 0
- Porphyrin and chlorophyll metabolism: 30, 0
- Fatty acid biosynthesis: 23, 0
- Phenylalanine, tyrosine and tryptophan biosynthesis: 18, 0
- Arginine and proline metabolism: 18, 0
- Glycolysis / Gluconeogenesis: 17, 0
- Glycine, serine and threonine metabolism: 16, 0
- Cysteine and methionine metabolism: 15, 0
- Folate biosynthesis: 15, 0
- Amino sugar and nucleotide sugar metabolism: 14, 0
- Alanine, aspartate and glutamate metabolism: 13, 0
- Terpenoid backbone biosynthesis: 13, 0
- Ubiquinone and other terpenoid-quinone biosynthesis: 12, 0
- Histidine metabolism: 11, 0
- Lysine biosynthesis: 11, 0
- Pentose phosphate pathway: 11, 0
- Pantothenate and CoA biosynthesis: 11, 0
- Valine, leucine and isoleucine biosynthesis: 9, 0
- One carbon pool by folate: 9, 0
- Nicotinate and nicotinamide metabolism: 9, 0
- Riboflavin metabolism: 9, 0
- Thiamine metabolism: 7, 0
- Pyruvate metabolism: 7, 0
- Citrate cycle (TCA cycle): 6, 0
- Fructose and mannose metabolism: 6, 0
- Galactose metabolism: 6, 0
- Starch and sucrose metabolism: 6, 0
- Peptidoglycan biosynthesis: 6, 0
- Glyoxylate and dicarboxylate metabolism: 5, 0
- Glycerolipid metabolism: 4, 0
- Propanoate metabolism: 4, 0
- Lysine degradation: 3, 0
- D-Glutamine and D-glutamate metabolism: 3, 0
- Valine, leucine and isoleucine degradation: 3, 0
- Vitamin B6 metabolism: 3, 0
- Glycerophospholipid metabolism: 3, 0
- Glutathione metabolism: 3, 0
- Pentose and glucuronate interconversions: 3, 0
- Butanoate metabolism: 3, 0
- Nitrogen metabolism: 3, 0
- Tryptophan metabolism: 3, 0
- Taurine and hypotaurine metabolism: 2, 0
- Methane metabolism: 2, 0
- Streptomycin biosynthesis: 2, 0
- D-Alanine metabolism: 2, 0
- beta-Alanine metabolism: 2, 0
- Phenylalanine metabolism: 2, 0
- Carbon fixation in photosynthetic organisms: 2, 0
- Sulfur metabolism: 2, 0
- Biosynthesis of siderophore group nonribosomal peptides: 1, 0
- Aminobenzoate degradation: 1, 0
- Carbon metabolism: 1, 0
- Biotin metabolism: 1, 0
- Benzoate degradation: 1, 0
- Fatty acid elongation: 1, 0
- Fatty acid degradation: 1, 0
- Carbon fixation pathways in prokaryotes: 1, 0
- Naphthalene degradation: 1, 0
- Tropane, piperidine and pyridine alkaloid biosynthesis: 1, 0
- Toluene degradation: 1, 0

Biomass reaction GramPositiveBiomass auto biomass: 41.2914 ATP + 0.00796567 dCTP + 0.00793966 CoA + 0.193398 L-Arginine + 37.16 H2O + 0.00793966 NAD + 0.113498 L-Methionine + 0.267561 L-Alanine + 0.186842 L-Threonine + 0.00793966 NADP + 0.307716 L-Valine + 0.409331 Glycine + 0.00793966 Mg + 0.00793966 Menaquinone 8 + 0.0424026 GTP + 0.00793966 ACP + 0.261005 L-Glutamate + 0.00796567 dGTP + 0.323695 L-Lysine + 0.148326 L-Aspartate + 0.00858713 Dianteisoheptadecanoylphosphatidylglycerol + 0.216753 L-Serine + 0.00793966 Siroheme + 0.00793966 Fe2+ + 0.0261242 CTP + 0.161028 L-Proline + 0.00180606 Bactoprenyl diphosphate + 0.00180606 Peptidoglycan polymer (n subunits) + 0.056954 L-Cysteine + 0.00793966 Putrescine + 0.00793966 Spermidine + 0.261005 L-Glutamine + 0.0189134 dATP + 0.00793966 GSH + 0.0189134 TTP + 0.00793966 Mn2+ + 0.34746 L-Leucine + 0.11104 L-Tyrosine + 0.00793966 Tetrahydrofolate + 0.00793966 K+ + Protein biosynthesis + 0.00793966 5-Methyltetrahydrofolate + 0.00180606 Anteisoheptadecanoyllipoteichoic acid (n=24), linked, N-acetyl-D-glucosamine + 0.00180606 Anteisoheptadecanoyllipoteichoic acid (n=24), linked, unsubstituted + 0.0282247 UTP + 0.00793966 10-Formyltetrahydrofolate + DNA replication + 0.00793966 Co2+ + 0.148326 L-Asparagine + 0.00793966 S-Adenosyl-L-methionine + 0.00858713 Isoheptadecanoylcardiolipin (B. subtilis) + 0.00858713 Diisoheptadecanoylphosphatidylglycerol + 0.00793966 FAD + 0.00858713 Anteisoheptadecanoylcardiolipin (B. subtilis) + 0.0544956 L-Tryptophan + 0.00180606 Stearoyllipoteichoic acid (n=24), linked, unsubstituted + 0.00180606 Stearoyllipoteichoic acid (n=24), linked, N-acetyl-D-glucosamine + 0.00793966 Calomide + 0.00793966 TPP + 0.00793966 Riboflavin + RNA transcription + 0.270429 L-Isoleucine + 0.176189 L-Phenylalanine + 0.00858713 Dianteisoheptadecanoylphosphatidylethanolamine + 0.00793966 2-Demethylmenaquinone 8 + 0.00793966 Ubiquinone-8 + 0.0819482 L-Histidine + 0.00793966 Cl- + 0.00858713 Diisoheptadecanoylphosphatidylethanolamine + 0.00858713 phosphatidylethanolamine dioctadecanoyl + 0.00793966 Zn2+ + 0.00180606 Isoheptadecanoyllipoteichoic acid (n=24), linked, N-acetyl-D-glucosamine + 0.00180606 Isoheptadecanoyllipoteichoic acid (n=24), linked, unsubstituted + 0.00793966 Sulfate + 0.00793966 Cu2+ + 0.00858713 Stearoylcardiolipin (B. subtilis) + 0.00858713 Phosphatidylglycerol dioctadecanoyl + 0.00793966 fe3 + 0.00180606 Stearoyllipoteichoic acid (n=24), linked, glucose substituted + 0.00180606 Isoheptadecanoyllipoteichoic acid (n=24), linked, glucose substituted + 0.00180606 glycerol teichoic acid (n=45), linked, glucose substituted + 0.00180606 Isoheptadecanoyllipoteichoic acid (n=24), linked, D-alanine substituted + 0.00180606 Anteisoheptadecanoyllipoteichoic acid (n=24), linked, glucose substituted + 0.00180606 Anteisoheptadecanoyllipoteichoic acid (n=24), linked, D-alanine substituted + 0.00180606 Stearoyllipoteichoic acid (n=24), linked, D-alanine substituted + 0.00793966 Ca2+ + 0.00793966 Pyridoxal phosphate + 0.00180606 tcam + 0.00180606 glycerol teichoic acid (n=45), linked, D-ala substituted + 0.00180606 glycerol teichoic acid (n=45), linked, unsubstituted + 0.00793966 Heme => 41.257 H+ + 41.257 ADP + 41.2491 Phosphate + 0.184904 PPi + 0.00722423 Peptidoglycan polymer (n-1 subunits) + 0.00793966 Dimethylbenzimidazole + 0.00793966 apo-ACP + 0.00793966 Cobinamide + Biomass